Fructose and mannose metabolism in Escherichia coli Envira 8 11
Subsystem of AGORA2 Escherichia coli Envira 8 11, a genome-scale metabolic model of Escherichia coli Envira 8 11, version 2.01. It holds 32 reactions and 49 genes.

1. Alditol:NADP+ 1-oxidoreductase (ADTLOR)
   Glycitol + NADP+ ⇌ Aldose + H+ + NADPH  (cytosol)
   Genes: WP_001058807.1

2. Alditol:NAD+ 1-oxidoreductase (ALDTLOR)
   Glycitol + NAD+ ⇌ Aldose + H+ + NADH  (cytosol)
   Genes: WP_001058807.1

3. alpha-D-Glucose:NADP+ 1-oxidoreductase (AGOR)
   NADP+ + D-glucitol ⇌ D-glucose + H+ + NADPH  (cytosol)
   Genes: WP_001058807.1

4. xylose isomerase (XYLI2), EC 5.3.1.5
   D-glucose ⇌ D-Fructose  (cytosol)
   Genes: (ECENVIRA811_RS23195 or WP_001149592.1) or (ECENVIRA811_RS25875 or WP_000790009.1)

5. Hexokinase (D-Fructose:ATP) (HEX7), EC 2.7.1.1, 2.7.1.4
   ATP + D-Fructose → ADP + D-Fructose 6-phosphate + H+  (cytosol)

6. ADP:D-fructose-6-phosphate 1-phosphotransferase (ADP1P)
   ADP + D-Fructose 6-phosphate ⇌ AMP + D-Fructose 1,6-bisphosphate + H+  (cytosol)
   Genes: WP_000621656.1 or WP_001300603.1 or ECENVIRA811_RS24385

7. mannitol-1-phosphate 5-dehydrogenase (M1PD), EC 1.1.1.17
   D-Mannitol 1-phosphate + NAD+ ⇌ D-Fructose 6-phosphate + H+ + NADH  (cytosol)
   Genes: (WP_000645437.1 or WP_071524575.1 or ECENVIRA811_RS23400 or WP_071525581.1) or (WP_071525581.1 or WP_071524575.1 or WP_000645437.1 or ECENVIRA811_RS23400)

8. Mannose-6-Phosphate Isomerase (MAN6PI), EC 5.3.1.8
   D-Mannose 6-phosphate ⇌ D-Fructose 6-phosphate  (cytosol)
   Genes: WP_001170701.1 or ECENVIRA811_RS11810 or ECENVIRA811_RS14170

9. sorbitol-6-phosphate dehydrogenase (SBTPD), EC 1.1.1.140
   NAD+ + D-Sorbitol 6-phosphate ⇌ D-Fructose 6-phosphate + H+ + NADH  (cytosol)
   Genes: ECENVIRA811_RS17595 or ECENVIRA811_RS17595

10. Ketohexokinase (KHK), EC 2.7.1.3
   ATP + D-Fructose → ADP + D-Fructose 1-phosphate + H+  (cytosol)
   Genes: ECENVIRA811_RS25595

11. D-Fructose 1-Phosphate D-Glyceraldehyde-3-Phosphate-Lyase (FBA2), EC 4.1.2.13
   D-Fructose 1-phosphate ⇌ Dihydroxyacetone phosphate + D-Glyceraldehyde  (cytosol)
   Genes: ECENVIRA811_RS19180

12. L-fuculose 1-phosphate aldolase (FCLPA), EC 4.1.2.17
   L-Fuculose 1-phosphate ⇌ Dihydroxyacetone phosphate + (S)-lactaldehyde  (cytosol)
   Genes: ECENVIRA811_RS18465 or ECENVIRA811_RS20970

13. Rhamnulose-1-phosphate aldolase (RMPA), EC 4.1.2.19
   L-Rhamnulose 1-phosphate ⇌ Dihydroxyacetone phosphate + (S)-lactaldehyde  (cytosol)
   Genes: WP_001179764.1 or ECENVIRA811_RS25180

14. Triokinase (TRIOK), EC 2.7.1.28
   ATP + D-Glyceraldehyde → ADP + Glyceraldehyde 3-phosphate + H+  (cytosol)
   Genes: WP_001299416.1 or WP_000706355.1 or ECENVIRA811_RS05085

15. alpha-D-mannosyl-3-phosphoglycerate phosphohydrolase (AMPGPH)
   2-(alpha-D-Mannosyl)-3-phosphoglycerate + H2O ⇌ H+ + 2(alpha-D-Mannosyl)-D-glycerate + phosphate  (cytosol)
   Genes: WP_000213425.1

16. ATP:erythritol 4-phosphotransferase (ETLPT)
   ATP + Erythritol ⇌ ADP + D-Erythritol 4-phosphate  (cytosol)
   Genes: ECENVIRA811_RS25315 or WP_000136788.1

17. Fructose-2, 6-Bisphosphate 2-Phosphatase (FBP26), EC 3.1.3.46
   beta-D-fructofuranose 2,6-bisphosphate(4-) + H2O → D-Fructose 6-phosphate + phosphate  (cytosol)
   Genes: ECENVIRA811_RS04925

18. L-fucose isomerase (FCI), EC 5.3.1.25
   L-fucose ⇌ L-fuculose  (cytosol)
   Genes: ECENVIRA811_RS18495 or WP_000700891.1

19. L-fuculokinase (FCLK), EC 2.7.1.51
   ATP + L-fuculose → ADP + L-Fuculose 1-phosphate + H+  (cytosol)
   Genes: WP_000808376.1 or ECENVIRA811_RS18500

20. Fucokinase (FK), EC 2.7.1.52
   ATP + L-fucose → ADP + L-Fucose 1-phosphate + H+  (cytosol)
   Genes: WP_000091263.1 or ECENVIRA811_RS14775

21. Hexokinase (D-Mannose:ATP) (HEX4), EC 2.7.1.1, 2.7.1.7
   ATP + D-Mannose → ADP + H+ + D-Mannose 6-phosphate  (cytosol)

22. Phosphomannomutase (PMANM), EC 5.4.2.8
   D-Mannose 1-phosphate ⇌ D-Mannose 6-phosphate  (cytosol)
   Genes: ECENVIRA811_RS14165

23. Mannose-1-Phosphate Guanylyltransferase (GDP) (MAN1PT2), EC 2.7.7.22
   GDP + H+ + D-Mannose 1-phosphate → GDP-alpha-D-mannose(2-) + phosphate  (cytosol)
   Genes: ECENVIRA811_RS14170 or ECENVIRA811_RS14170

24. GDP-D-Mannose Dehydratase (GMAND), EC 4.2.1.47
   GDP-alpha-D-mannose(2-) → GDP-4-dehydro-6-deoxy-alpha-D-mannose(2-) + H2O  (cytosol)
   Genes: WP_000048190.1 or ECENVIRA811_RS14190

25. GDP-L-Fucose Synthase (GFUCS), EC 1.1.1.271
   GDP-4-dehydro-6-deoxy-alpha-D-mannose(2-) + H+ + NADPH → GDP-L-fucose(2-) + NADP+  (cytosol)
   Genes: ECENVIRA811_RS14185

26. Alpha-galactosidase (EC 3.2.1.22) (MANA4)
   H2O + mannotriose (beta-1,4) ⇌ D-Galactose + Melibiose  (cytosol)
   Genes: ECENVIRA811_RS26355

27. mannitol 1 phosphatase (MNLP)
   H2O + D-Mannitol 1-phosphate → D-Mannitol + phosphate  (cytosol)
   Genes: ECENVIRA811_RS07815

28. L-rhamnose isomerase (RMI), EC 5.3.1.14
   L-Rhamnose ⇌ L-Rhamnulose  (cytosol)
   Genes: (ECENVIRA811_RS25185 or WP_001307492.1) or (ECENVIRA811_RS25185 or WP_001307492.1)

29. rhamnulokinase (RMK), EC 2.7.1.5
   ATP + L-Rhamnulose → ADP + H+ + L-Rhamnulose 1-phosphate  (cytosol)
   Genes: ECENVIRA811_RS25190 or WP_000144052.1

30. salicylaldehyde:NAD+ oxidoreductase (SCALDOR)
   H2O + NAD+ + Salicylaldehyde ⇌ 2 H+ + NADH + Salicylic acid, o-Hydroxybenzoic acid  (cytosol)
   Genes: WP_001289162.1 or ECENVIRA811_RS22480 or WP_000799956.1

31. L-sorbose 1-phosphate reductase (SRBL1PR), EC 1.1.1.-
   NADPH + L-Sorbose 1-phosphate ⇌ NADP+ + D-Sorbitol 6-phosphate  (cytosol)
   Genes: WP_000853221.1

32. Xylitol:NADP+ oxidoreductase (XYLOR), EC 1.1.1.179
   NADP+ + xylitol ⇌ H+ + NADPH + aldehydo-D-xylose  (cytosol)
   Genes: WP_001058807.1